Phenylobacterium-zucineum (paromita98/RECONSTRUCTION-OF-GENOME-SCALE-METABOLIC-MODEL): methyl tert-butyl ether degradation
Organism: Phenylobacterium zucineum
21 reactions and 11 genes.

1. Acetyl-CoA:acetyl-CoA C-acetyltransferase, EC 2.3.1.9
   2 Acetyl-CoA ⇌ CoA + Acetoacetyl-CoA  (cytosol)
   Genes: NC_011144_1_1249111_1247864 or NC_011144_1_2245783_2244569 or NC_011144_1_2677146_2675965 or NC_011144_1_2871891_2870728 or NC_011144_1_3651534_3652730 or NC_011144_1_438655_439815 or NC_011144_1_840349_839177
   KEGG R00238; MetaNetX MNXR95194

2. (S)-3-Hydroxybutanoyl-CoA:NAD+ oxidoreductase, EC 1.1.1.35
   NAD + (S)-3-Hydroxybutyryl-CoA ⇌ H+ + NADH + Acetoacetyl-CoA  (cytosol)
   Genes: NC_011144_1_3649523_3651433
   KEGG R01975; MetaNetX MNXR100541

3. butanoyl-CoA:acetyl-CoA C-butanoyltransferase, EC 2.3.1.9, 2.3.1.16
   Acetyl-CoA + Butyryl-CoA ⇌ CoA + 3-Oxohexanoyl-CoA  (cytosol)
   Genes: NC_011144_1_3651537_3652730 or NC_011144_1_438649_439815
   KEGG R01177; MetaNetX MNXR95196

4. (S)-Hydroxyhexanoyl-CoA:NAD+ oxidoreductase, EC 1.1.1.35
   NAD + (S)-Hydroxyhexanoyl-CoA ⇌ H+ + NADH + 3-Oxohexanoyl-CoA  (cytosol)
   Genes: NC_011144_1_3649523_3651433
   KEGG R04748; MetaNetX MNXR100543

5. (S)-3-Hydroxyhexadecanoyl-CoA:NAD+ oxidoreductase, EC 1.1.1.35
   NAD + (S)-3-Hydroxyhexadecanoyl-CoA ⇌ H+ + NADH + 3-Oxopalmitoyl-CoA  (cytosol)
   Genes: NC_011144_1_3649523_3651433
   KEGG R04737; MetaNetX MNXR100548

6. (S)-3-Hydroxydodecanoyl-CoA:NAD+ oxidoreductase, EC 1.1.1.35
   NAD + (S)-3-Hydroxydodecanoyl-CoA ⇌ H+ + NADH + 3-Oxododecanoyl-CoA  (cytosol)
   Genes: NC_011144_1_3649523_3651433
   KEGG R04741; MetaNetX MNXR100546

7. (S)-Hydroxydecanoyl-CoA:NAD+ oxidoreductase, EC 1.1.1.35
   NAD + (S)-Hydroxydecanoyl-CoA ⇌ H+ + NADH + 3-Oxodecanoyl-CoA  (cytosol)
   Genes: NC_011144_1_3649523_3651433
   KEGG R04743; MetaNetX MNXR100545

8. (S)-Hydroxyoctanoyl-CoA:NAD+ oxidoreductase, EC 1.1.1.35
   NAD + (S)-Hydroxyoctanoyl-CoA ⇌ H+ + NADH + 3-Oxooctanoyl-CoA  (cytosol)
   Genes: NC_011144_1_3649523_3651433
   KEGG R04745; MetaNetX MNXR100544

9. 3alpha,7alpha,24-trihydroxy-5beta-cholestanoyl-CoA:NAD+ oxidoreductase, EC 1.1.1.35
   NAD + 3alpha,7alpha,24-Trihydroxy-5beta-cholestanoyl-CoA ⇌ H+ + NADH + 3alpha,7alpha-Dihydroxy-5beta-24-oxocholestanoyl-CoA  (cytosol)
   Genes: NC_011144_1_3649523_3651433
   KEGG R04810; MetaNetX MNXR109134

10. 3alpha,7alpha,12alpha,24-tetrahydroxy-5beta-cholestanoyl-CoA:NAD+ oxidoreductase, EC 1.1.1.35
   NAD + 3alpha,7alpha,12alpha,24-Tetrahydroxy-5beta-cholestanoyl-CoA ⇌ H+ + NADH + 3alpha,7alpha,12alpha-Trihydroxy-5beta-24-oxocholestanoyl-CoA  (cytosol)
   Genes: NC_011144_1_3649523_3651433
   KEGG R04812; MetaNetX MNXR109136

11. 3alpha,7alpha,12alpha,24-tetrahydroxy-5beta-cholestanoyl-CoA:NAD+ oxidoreductase, EC 1.1.1.35
   NAD + (24R,25R)-3alpha,7alpha,12alpha,24-Tetrahydroxy-5beta-cholestan-26- oyl-CoA ⇌ H+ + NADH + 3alpha,7alpha,12alpha-Trihydroxy-5beta-24-oxocholestanoyl-CoA  (cytosol)
   Genes: NC_011144_1_3649523_3651433

12. (3S)-3-Hydroxyacyl-CoA:NAD+ oxidoreductase, EC 1.1.1.35
   NAD + (Hydroxymethylphenyl)succinyl-CoA ⇌ H+ + NADH + Benzoylsuccinyl-CoA  (cytosol)
   Genes: NC_011144_1_3649523_3651433
   KEGG R05575; MetaNetX MNXR109693

13. (S)-3-hydroxyacyl-CoA:NAD+ oxidoreductase, EC 1.1.1.35
   H+ + NADH + 3-Oxoadipyl-CoA → NAD + (3S)-3-Hydroxyadipyl-CoA  (cytosol)
   Genes: NC_011144_1_3649523_3651433
   KEGG R06941; MetaNetX MNXR100555

14. (3S)-3-Hydroxyacyl-CoA:NAD+ oxidoreductase, EC 1.1.1.35
   NAD + (S)-3-Hydroxyacyl-CoA ⇌ H+ + NADH + 3-Oxoacyl-CoA  (cytosol)
   Genes: NC_011144_1_3649523_3651433
   KEGG R01778; MetaNetX MNXR100551

15. (S)-3-Hydroxytetradecanoyl-CoA:NAD+ oxidoreductase, EC 1.1.1.35
   H+ + NADH + 3-Oxotetradecanoyl-CoA → NAD + (S)-3-Hydroxytetradecanoyl-CoA  (cytosol)
   Genes: NC_011144_1_3649523_3651433
   KEGG R04739; MetaNetX MNXR100547

16. rxn07680, EC 1.1.1.35
   NAD + 3-Hydroxy-OPC8-CoA ⇌ H+ + NADH + 3-Oxo-OPC8-CoA  (cytosol)
   Genes: NC_011144_1_3649523_3651433
   KEGG R07890; MetaNetX MNXR111473

17. rxn07684, EC 1.1.1.35
   NAD + 3-Hydroxy-OPC6-CoA ⇌ H+ + NADH + 3-Oxo-OPC6-CoA  (cytosol)
   Genes: NC_011144_1_3649523_3651433
   KEGG R07894; MetaNetX MNXR111477

18. rxn07688, EC 1.1.1.35
   NAD + 3-Hydroxy-OPC4-CoA ⇌ H+ + NADH + 3-Oxo-OPC4-CoA  (cytosol)
   Genes: NC_011144_1_3649523_3651433
   KEGG R07898; MetaNetX MNXR111481

19. 3-hydroxy-5-methylhex-4-enoyl-CoA:NAD+ oxidoreductase, EC 1.1.1.35
   NAD + 3-Hydroxy-5-methylhex-4-enoyl-CoA ⇌ H+ + NADH + 5-Methyl-3-oxo-4-hexenoyl-CoA  (cytosol)
   Genes: NC_011144_1_3649523_3651433
   KEGG R08094; MetaNetX MNXR111673

20. 3-hydroxyacyl-CoA dehydrogenase (3-oxooctadecanoyl-CoA), EC 1.1.1.35
   NAD + (S)-3-Hydroxyoctadecanoyl-CoA → H+ + NADH + 3-Oxostearoyl-CoA  (cytosol)
   Genes: NC_011144_1_3649523_3651433

21. 3-Hydroxy-2-methylpropanoate:NAD+ oxidoreductase, EC 1.1.1.35
   NAD + (2R)-3-hydroxy-2-methylpropanoate ⇌ H+ + NADH + (2S)-2-methyl-3-oxopropanoate  (cytosol)
   Genes: NC_011144_1_3649523_3651433 or NC_011144_1_1883576_1882701